3-hydroxypropanoate cycle in Brevundimonas naejangsanensis
Subsystem of Brevundimonas-naejangsanensis (paromita98/RECONSTRUCTION-OF-GENOME-SCALE-METABOLIC-MODEL), a genome-scale metabolic model of Brevundimonas naejangsanensis. It holds 15 reactions and 17 genes.

1. carbonate hydro-lyase (carbon-dioxide-forming), EC 4.2.1.1
   H+ + H2CO3 ⇌ H2O + CO2  (cytosol)
   Genes: NZ_CP032707_1_2889975_2888692 and NZ_CP032707_1_2895007_2894015 and NZ_CP032707_1_2900557_2899391

2. 3-oxopropanoate:NADP+ oxidoreductase (CoA-malonylating), EC 1.2.1.18
   NADP + CoA + 3-Oxopropanoate ⇌ H+ + NADPH + Malonyl-CoA  (cytosol)
   Genes: NZ_CP032707_1_1326563_1327969 or NZ_CP032707_1_153547_152096

3. (R)-Methylmalonyl-CoA CoA-carbonylmutase, EC 5.4.99.2
   L-methylmalonyl-CoA ⇌ Succinyl-CoA  (cytosol)
   Genes: NZ_CP032707_1_145092_143044

4. succinyl-CoA:malate CoA-transferase, EC 2.8.3.22
   L-Malate + Succinyl-CoA ⇌ Succinate + Malyl-CoA  (cytosol)
   Genes: NZ_CP032707_1_183747_184874

5. Succinyl-CoA:citramalate CoA-transferase, EC 2.8.3.22
   H+ + Succinyl-CoA + Itaconate ⇌ Succinate + Itaconyl-CoA  (cytosol)
   Genes: NZ_CP032707_1_183747_184874

6. Succinyl-CoA:citramalate CoA-transferase, EC 2.8.3.22
   H+ + Succinyl-CoA + Citramalate ⇌ Succinate + Citramalyl-CoA  (cytosol)
   Genes: NZ_CP032707_1_183747_184874

7. Succinyl-CoA:citramalate CoA-transferase, EC 2.8.3.22
   H+ + Succinyl-CoA + S-Citramalate ⇌ L-Citramalyl-CoA + Succinate  (cytosol)
   Genes: NZ_CP032707_1_183747_184874

8. Propanoyl-CoA:carbon-dioxide ligase (ADP-forming), EC 6.4.1.3
   ATP + H2CO3 + Propionyl-CoA → Phosphate + H+ + ADP + D-methylmalonyl-CoA  (cytosol)
   Genes: (NZ_CP032707_1_148734_146749 or NZ_CP032707_1_2080777_2082759) and (NZ_CP032707_1_150267_148747 or NZ_CP032707_1_2078065_2079654)

9. Methylmalonyl-CoA epimerase, EC 5.1.99.1
   L-methylmalonyl-CoA ⇌ D-methylmalonyl-CoA  (cytosol)

10. 3-Hydroxypropionyl-CoA hydro-lyase, EC 4.2.1.17
   3-Hydroxypropanoyl-CoA ⇌ H2O + Acrylyl-CoA  (cytosol)
   Genes: NZ_CP032707_1_191874_189739 or NZ_CP032707_1_851666_853837

11. Acetyl-CoA carbon-dioxide ligase, EC 2.1.3.15
   Acetyl-CoA + carboxybiotin → Malonyl-CoA + BIOT  (cytosol)
   Genes: NZ_CP032707_1_2750112_2751041 and NZ_CP032707_1_902352_901522

12. butanoyl-CoA:carbon-dioxide ligase (ADP-forming), EC 6.4.1.3
   4 H+ + ATP + H2CO3 + Butyryl-CoA → Phosphate + ADP + Ethylmalonyl-CoA  (cytosol)
   Genes: (NZ_CP032707_1_148734_146749 or NZ_CP032707_1_2080777_2082759) and (NZ_CP032707_1_150267_148747 or NZ_CP032707_1_2078065_2079654)

13. 3-hydroxypropionate:NADP+ oxidoreductase, EC 1.1.1.298
   H+ + NADPH + 3-Oxopropanoate → NADP + Hydracrylic acid  (cytosol)

14. biotin-carboxyl-carrier-protein:carbon-dioxide ligase (ADP-forming), EC 6.3.4.14
   ATP + H2CO3 + Holo-[carboxylase] → Phosphate + H+ + ADP + Carboxybiotin-carboxyl-carrier protein  (cytosol)
   Genes: NZ_CP032707_1_148734_147364 or NZ_CP032707_1_2080777_2082759 or NZ_CP032707_1_2992632_2993960

15. Acetyl-CoA:carbon-dioxide ligase (ADP-forming), EC 2.1.3.15
   Acetyl-CoA + Carboxybiotin-carboxyl-carrier protein → Malonyl-CoA + Holo-[carboxylase]  (cytosol)
   Genes: NZ_CP032707_1_2750112_2751041 and NZ_CP032707_1_902352_901522

Genes: NZ_CP032707_1_2889975_2888692, NZ_CP032707_1_2895007_2894015, NZ_CP032707_1_2900557_2899391, NZ_CP032707_1_183747_184874, NZ_CP032707_1_1326563_1327969, NZ_CP032707_1_153547_152096, NZ_CP032707_1_145092_143044, NZ_CP032707_1_148734_146749, NZ_CP032707_1_2080777_2082759, NZ_CP032707_1_150267_148747, NZ_CP032707_1_2078065_2079654, NZ_CP032707_1_191874_189739, NZ_CP032707_1_851666_853837, NZ_CP032707_1_2750112_2751041, NZ_CP032707_1_902352_901522, NZ_CP032707_1_148734_147364, NZ_CP032707_1_2992632_2993960